# Glycerophospholipid metabolism - Burkholderia pseudomallei 1106a
KEGG pathway bpl00564
Organism: Burkholderia pseudomallei 1106a (Prokaryotes > Bacteria > Betaproteobacteria > Burkholderia)
Derived from the reference map by orthology, which does not show that the pathway is active here.
Only part of this genome's gene assignments is listed here.
Class: Metabolism > Lipid metabolism

[Phosphatidylcholine (PC) biosynthesis, PE => PC (module M00091, complete in this genome)]
(1) Phosphatidylethanolamine => Phosphatidyl-N-methylethanolamine. S-Adenosyl-L-methionine + Phosphatidylethanolamine <=> S-Adenosyl-L-homocysteine + Phosphatidyl-N-methylethanolamine (R02056, EC 2.1.1.17). Catalysed by phosphatidylethanolamine/phosphatidyl-N-methylethanolamine N-methyltransferase: pmtA (BURPS1106A_2958).
(2) Phosphatidyl-N-methylethanolamine => Phosphatidyl-N-dimethylethanolamine. S-Adenosyl-L-methionine + Phosphatidyl-N-methylethanolamine <=> S-Adenosyl-L-homocysteine + Phosphatidyl-N-dimethylethanolamine (R03424, EC 2.1.1.71). Catalysed by phosphatidylethanolamine/phosphatidyl-N-methylethanolamine N-methyltransferase: pmtA.
(3) Phosphatidyl-N-dimethylethanolamine => Phosphatidylcholine. S-Adenosyl-L-methionine + Phosphatidyl-N-dimethylethanolamine <=> S-Adenosyl-L-homocysteine + Phosphatidylcholine (R01320, EC 2.1.1.71). Catalysed by phosphatidylethanolamine/phosphatidyl-N-methylethanolamine N-methyltransferase: pmtA.

[Phosphatidylethanolamine (PE) biosynthesis, PA => PS => PE (module M00093, complete in this genome)]
(1) Phosphatidate => CDP-diacylglycerol. CTP + Phosphatidate <=> Diphosphate + CDP-diacylglycerol (R01799, EC 2.7.7.41). Catalysed by phosphatidate cytidylyltransferase: cdsA (BURPS1106A_2488).
(2) CDP-diacylglycerol => Phosphatidylserine. CDP-diacylglycerol + L-Serine <=> CMP + Phosphatidylserine (R01800, EC 2.7.8.8). Catalysed by CDP-diacylglycerol---serine O-phosphatidyltransferase: pssA (BURPS1106A_1285).
(3) Phosphatidylserine => Phosphatidylethanolamine. Reaction R02055.

[Further reactions]
- 1,2-Diacyl-sn-glycerol => Phosphatidate. ATP + 1,2-Diacyl-sn-glycerol <=> ADP + Phosphatidate (R02240, EC 2.7.1.107). Catalysed by diacylglycerol kinase (ATP): dgkA (BURPS1106A_1273).
- Phosphatidylcholine => Choline phosphate + 1,2-Diacyl-sn-glycerol. Phosphatidylcholine + H2O <=> 1,2-Diacyl-sn-glycerol + Choline phosphate (R01312, EC 3.1.4.3). Catalysed by phospholipase C: plcN_2 (BURPS1106A_0372), BURPS1106A_1812, plcN_1 (BURPS1106A_2804), plcN (BURPS1106A_A0091), BURPS1106A_A1043, BURPS1106A_A1778.
- sn-Glycero-3-phosphocholine => sn-Glycerol 3-phosphate + Choline. sn-Glycero-3-phosphocholine + H2O <=> Choline + sn-Glycerol 3-phosphate (R01030, EC 3.1.4.46). Catalysed by glycerophosphoryl diester phosphodiesterase: BURPS1106A_3177.
- sn-Glycerol 3-phosphate <=> Glycerone phosphate. sn-Glycerol 3-phosphate + FAD <=> Glycerone phosphate + FADH2 (R00848, EC 1.1.5.3). Catalysed by glycerol-3-phosphate dehydrogenase: glpD (BURPS1106A_0740).
- Phosphatidylethanolamine => Ethanolamine phosphate + 1,2-Diacyl-sn-glycerol. Phosphatidylethanolamine + H2O <=> 1,2-Diacyl-sn-glycerol + Ethanolamine phosphate (R02052, EC 3.1.4.3). Catalysed by phospholipase C: plcN_2, BURPS1106A_1812, plcN_1, plcN, BURPS1106A_A1043, BURPS1106A_A1778.
- Ethanolamine <=> Acetaldehyde. Ethanolamine <=> Acetaldehyde + Ammonia (R00749, EC 4.3.1.7). Catalysed by ethanolamine ammonia-lyase large subunit: eutB (BURPS1106A_4011); ethanolamine ammonia-lyase small subunit: eutC (BURPS1106A_4010).
- sn-Glycero-3-phosphoethanolamine => Ethanolamine + sn-Glycerol 3-phosphate. sn-Glycero-3-phosphoethanolamine + H2O <=> Ethanolamine + sn-Glycerol 3-phosphate (R01470, EC 3.1.4.46). Catalysed by glycerophosphoryl diester phosphodiesterase: BURPS1106A_3177.
- CDP-diacylglycerol => Phosphatidylglycerophosphate. CDP-diacylglycerol + sn-Glycerol 3-phosphate <=> CMP + Phosphatidylglycerophosphate (R01801, EC 2.7.8.5). Catalysed by CDP-diacylglycerol---glycerol-3-phosphate 3-phosphatidyltransferase: pgsA (BURPS1106A_2828).
- Phosphatidylglycerol => 1,2-Diacyl-sn-glycerol + 1,2-Diacyl-sn-glycerol. Phosphatidylglycerol + H2O <=> 1,2-Diacyl-sn-glycerol + sn-Glycerol 3-phosphate (R02027, EC 3.1.4.3). Catalysed by phospholipase C: plcN_2, BURPS1106A_1812, plcN_1, plcN, BURPS1106A_A1043, BURPS1106A_A1778.

[Modules complete in this genome]
- Phosphatidylcholine (PC) biosynthesis, PE => PC (M00091)
- Phosphatidylethanolamine (PE) biosynthesis, PA => PS => PE (M00093)
